Cardiolipin Biosynthesis CL(a-13:0/i-19:0/a-25:0/a-13:0)[rac] (SMP0467582)

Organism: Homo sapiens
Category: Metabolite Pathway / Metabolic

Summary
Cardiolipin (CL) is an important component of the inner mitochondrial membrane where it constitutes about 20% of the total lipid composition. It is essential for the optimal function of numerous enzymes that are involved in mitochondrial energy metabolism (Wikipedia). Cardiolipin biosynthesis occurs mainly in the mitochondria, but there also exists an alternative synthesis route for CDP-diacylglycerol that takes place in the endoplasmic reticulum. This second route may supplement this pathway. All membrane-localized enzymes are coloured dark green in the image. First, dihydroxyacetone phosphate (or glycerone phosphate) from glycolysis is used by the cytosolic enzyme glycerol-3-phosphate dehydrogenase [NAD(+)] to synthesize sn-glycerol 3-phosphate. Second, the mitochondrial outer membrane enzyme glycerol-3-phosphate acyltransferase esterifies an acyl-group to the sn-1 position of sn-glycerol 3-phosphate to form 1-acyl-sn-glycerol 3-phosphate (lysophosphatidic acid or LPA). Third, the enzyme 1-acyl-sn-glycerol-3-phosphate acyltransferase converts LPA into phosphatidic acid (PA or 1,2-diacyl-sn-glycerol 3-phosphate) by esterifying an acyl-group to the sn-2 position of the glycerol backbone. PA is then transferred to the inner mitochondrial membrane to continue cardiolipin synthesis. Fourth, magnesium-dependent phosphatidate cytidylyltransferase catalyzes the conversion of PA into CDP-diacylglycerol. Fifth, CDP-diacylglycerol--glycerol-3-phosphate 3-phosphatidyltransferase synthesizes phosphatidylglycerophosphate (PGP). Sixth, phosphatidylglycerophosphatase and protein-tyrosine phosphatase dephosphorylates PGP to form phosphatidylglycerol (PG). Last, cardiolipin synthase catalyzes the synthesis of cardiolipin by transferring a phosphatidyl group from a second CDP-diacylglycerol to PG. It requires a divalent metal cation cofactor.

References
PMID 16678169, PMID 21173190, PMID 22409430, PMID 18238778, PMID 16460752, PMID 24549054, PMID 7772607, PMID 14702039, PMID 17974005